Pathway: Arginine biosynthesis - Caldicellulosiruptor acetigenus I77R1B
KEGG pathway cki00220
Organism: Caldicellulosiruptor acetigenus I77R1B (Prokaryotes > Bacteria > other Bacillota > Caldicellulosiruptor)
The steps and any description are KEGG's general ones. This genome's genes are matched to them by orthology.
Class: Metabolism > Amino acid metabolism

Arginine biosynthesis, ornithine => arginine (module M00844, complete in this genome)
1) Carbamoyl phosphate + L-Ornithine => L-Citrulline. Carbamoyl phosphate + L-Ornithine <=> Orthophosphate + L-Citrulline (R01398, EC 2.1.3.3). Catalysed by ornithine carbamoyltransferase: Calkr_1572.
2) L-Citrulline + L-Aspartate => N-(L-Arginino)succinate. ATP + L-Citrulline + L-Aspartate <=> AMP + Diphosphate + N-(L-Arginino)succinate (R01954, EC 6.3.4.5). Catalysed by argininosuccinate synthase: Calkr_1231.
3) N-(L-Arginino)succinate => L-Arginine + Fumarate. N-(L-Arginino)succinate <=> Fumarate + L-Arginine (R01086, EC 4.3.2.1). Catalysed by argininosuccinate lyase: Calkr_1230.

Arginine biosynthesis, glutamate => acetylcitrulline => arginine (module M00845, partly present)
1) L-Glutamate => N-Acetyl-L-glutamate. Acetyl-CoA + L-Glutamate <=> CoA + N-Acetyl-L-glutamate (R00259, EC 2.3.1.1). Catalysed by N-acetylglutamate synthase: Calkr_0379.
2) N-Acetyl-L-glutamate => N-Acetyl-L-glutamate 5-phosphate. ATP + N-Acetyl-L-glutamate <=> ADP + N-Acetyl-L-glutamate 5-phosphate (R02649, EC 2.7.2.8). Catalysed by acetylglutamate kinase: Calkr_1067.
3) N-Acetyl-L-glutamate 5-phosphate => N-Acetyl-L-glutamate 5-semialdehyde. N-Acetyl-L-glutamate 5-semialdehyde + Orthophosphate + NADP+ <=> N-Acetyl-L-glutamate 5-phosphate + NADPH + H+ (R03443, EC 1.2.1.38). Catalysed by N-acetyl-gamma-glutamyl-phosphate reductase: Calkr_1068.
4) N-Acetyl-L-glutamate 5-semialdehyde => N-Acetylornithine. N-Acetylornithine + 2-Oxoglutarate <=> N-Acetyl-L-glutamate 5-semialdehyde + L-Glutamate (R02283, EC 2.6.1.11). Catalysed by acetylornithine/N-succinyldiaminopimelate aminotransferase: Calkr_0836.
5) N-Acetylornithine + Carbamoyl phosphate => N-Acetyl-L-citrulline. Reaction R07245. No gene is listed for this step.
6) N-Acetyl-L-citrulline => L-Citrulline. Reaction R09107. No gene is listed for this step.
7) L-Citrulline + L-Aspartate => N-(L-Arginino)succinate. Reaction R01954 (Calkr_1231), as in step 2 of module M00844.
8) N-(L-Arginino)succinate => L-Arginine + Fumarate. Reaction R01086 (Calkr_1230), as in step 3 of module M00844.

Ornithine-ammonia cycle (module M00978, partly present)
1) Ammonia => L-Glutamine. ATP + L-Glutamate + Ammonia <=> ADP + Orthophosphate + L-Glutamine (R00253, EC 6.3.1.2). Catalysed by glutamine synthetase: Calkr_0601.
2) L-Glutamine => Carbamoyl phosphate. 2 ATP + L-Glutamine + HCO3- + H2O <=> 2 ADP + Orthophosphate + L-Glutamate + Carbamoyl phosphate (R00575, EC 6.3.5.5). Catalysed by carbamoyl-phosphate synthase large subunit: Calkr_1372, Calkr_1571; carbamoyl-phosphate synthase small subunit: Calkr_1570.
3) Carbamoyl phosphate => L-Citrulline. Reaction R01398 (Calkr_1572), as in step 1 of module M00844.
4) L-Citrulline => N-(L-Arginino)succinate. Reaction R01954 (Calkr_1231), as in step 2 of module M00844.
5) N-(L-Arginino)succinate => L-Arginine. Reaction R01086 (Calkr_1230), as in step 3 of module M00844.
6) L-Arginine => CO2 + Ammonia. Reaction R13308. No gene is listed for this step.

Further reactions
* L-Glutamine => Ammonia. L-Glutamine + H2O <=> L-Glutamate + Ammonia (R00256, EC 3.5.1.2, 6.3.5.5). Catalysed by carbamoyl-phosphate synthase large subunit: Calkr_1372, Calkr_1571; carbamoyl-phosphate synthase small subunit: Calkr_1570; phosphoribosylformylglycinamidine synthase subunit PurQ / glutaminase: Calkr_1435.
* 2-Oxoglutarate => L-Glutamate. L-Aspartate + 2-Oxoglutarate <=> Oxaloacetate + L-Glutamate (R00355, EC 2.6.1.1). Catalysed by aspartate aminotransferase: Calkr_1109.

Compounds on the reference map, across all species
CO2; Ammonia; L-Glutamate; 2-Oxoglutarate; L-Aspartate; L-Arginine; L-Glutamine; L-Ornithine; Urea; Fumarate; Carbamoyl phosphate; L-Citrulline; N-Acetylornithine; N-Acetyl-L-glutamate; Urea-1-carboxylate; N-Acetyl-L-glutamate 5-semialdehyde; N-(L-Arginino)succinate; N-Acetyl-L-glutamate 5-phosphate; N-Acetyl-L-citrulline; LysW-L-glutamate; LysW-L-glutamyl 5-phosphate; LysW-L-glutamate 5-semialdehyde; LysW-L-ornithine

Modules complete in this genome
* Arginine biosynthesis, ornithine => arginine (M00844)

Related pathways
* Citrate cycle (TCA cycle); Pyrimidine metabolism; Alanine, aspartate and glutamate metabolism; Arginine and proline metabolism; D-Amino acid metabolism; Nitrogen metabolism
